Fructose and mannose metabolism in Lactobacillus plantarum subsp plantarum ST III
Subsystem of AGORA2 Lactobacillus plantarum subsp plantarum ST III, a genome-scale metabolic model of Lactobacillus plantarum subsp plantarum ST III, version 2.01. It holds 22 reactions and 37 genes.
Reactions are grouped by the subsystem they have in other AGORA2 strains.

1. ATP:D-allose 6-phosphotransferase (A6PT)
   D-Allose + ATP <-> ADP + D-Allose 6-phosphate + proton  (cytoplasm)
   Genes: WP_013356041.1

2. ATP:erythritol 4-phosphotransferase (ETLPT)
   ATP + Erythritol <-> ADP + D-Erythritol 4-phosphate  (cytoplasm)
   Genes: LPST_RS03250 or LPST_RS01560 or glpK or WP_013355271.1

3. Fucokinase (FK), EC 2.7.1.52
   ATP + L-fucose -> ADP + L-Fucose 1-phosphate + proton  (cytoplasm)
   Genes: WP_013355660.1 or LPST_RS08635

4. Hexokinase (D-Mannose:ATP) (HEX4), EC 2.7.1.1, 2.7.1.7
   ATP + D-Mannose -> ADP + proton + D-Mannose 6-phosphate  (cytoplasm)

5. Mannose-6-Phosphate Isomerase (MAN6PI), EC 5.3.1.8
   D-Mannose 6-phosphate <-> D-Fructose 6-phosphate  (cytoplasm)
   Genes: manA or LPST_RS09990

6. ADP:D-fructose-6-phosphate 1-phosphotransferase (ADP1P)
   ADP + D-Fructose 6-phosphate <-> AMP + D-Fructose 1,6-bisphosphate + proton  (cytoplasm)
   Genes: rbsK or LPST_RS14990 or LPST_RS09415 or rbsK

7. ITP:D-fructose-6-phosphate 1-phosphotransferase (ITPF6PT)
   D-Fructose 6-phosphate + ITP(3-) <-> D-Fructose 1,6-bisphosphate + proton + IDP(3-)  (cytoplasm)
   Genes: LPST_RS05450 or LPST_RS04040

8. D-Fructose-6-phosphate D-erythrose-4-phosphate-lyase (F6PE4PL), EC 4.1.2.22
   D-Fructose 6-phosphate + hydrogenphosphate -> Acetyl phosphate + D-Erythrose 4-phosphate + Water  (cytoplasm)
   Genes: LPST_RS10970 or LPST_RS14530

9. mannitol-1-phosphate 5-dehydrogenase (M1PD), EC 1.1.1.17
   D-Mannitol 1-phosphate + Nicotinamide adenine dinucleotide <-> D-Fructose 6-phosphate + proton + Nicotinamide adenine dinucleotide - reduced  (cytoplasm)
   Genes: WP_011100927.1 or LPST_RS00955 or WP_011100927.1 or LPST_RS00955

10. sorbitol-6-phosphate dehydrogenase (SBTPD), EC 1.1.1.140
   Nicotinamide adenine dinucleotide + D-Sorbitol 6-phosphate <-> D-Fructose 6-phosphate + proton + Nicotinamide adenine dinucleotide - reduced  (cytoplasm)
   Genes: WP_003641601.1 or LPST_RS14975 or LPST_RS12500 or LPST_RS14975 or WP_003641601.1 or LPST_RS12500

11. UTP:D-Fructose-6-Phosphate 1-Phosphotransferase (r0191)
   D-Fructose 6-phosphate + UTP -> D-Fructose 1,6-bisphosphate + proton + UDP  (cytoplasm)
   Genes: LPST_RS04040 or LPST_RS05450

12. Alpha-galactosidase (EC 3.2.1.22) (MANA4)
   Water + mannotriose (beta-1,4) <-> D-Galactose + Melibiose  (cytoplasm)
   Genes: LPST_RS14295 or WP_013356035.1

13. rhamnulokinase (RMK), EC 2.7.1.5
   ATP + L-Rhamnulose -> ADP + proton + L-Rhamnulose 1-phosphate  (cytoplasm)
   Genes: WP_003642942.1 or LPST_RS14725

14. Rhamnulose-1-phosphate aldolase (RMPA), EC 4.1.2.19
   L-Rhamnulose 1-phosphate <-> Dihydroxyacetone phosphate + (S)-lactaldehyde  (cytoplasm)
   Genes: WP_003643586.1 or LPST_RS14710 or LPST_RS10970 or LPST_RS14530

15. D-Fructose 1-Phosphate D-Glyceraldehyde-3-Phosphate-Lyase (FBA2), EC 4.1.2.13
   D-Fructose 1-phosphate <-> Dihydroxyacetone phosphate + D-Glyceraldehyde  (cytoplasm)
   Genes: LPST_RS01385

16. Triokinase (TRIOK), EC 2.7.1.28
   ATP + D-Glyceraldehyde -> ADP + Glyceraldehyde 3-phosphate + proton  (cytoplasm)
   Genes: LPST_RS09510 or C7M33_RS04690 or LPST_RS13465

17. D-Sorbitol Dehydrogenase (D-Fructose Producing) (SBTD_D2), EC 1.1.1.14, 1.1.1.15
   Nicotinamide adenine dinucleotide + D-glucitol -> D-Fructose + proton + Nicotinamide adenine dinucleotide - reduced  (cytoplasm)
   Genes: C7M33_RS05735

18. Hexokinase (D-Fructose:ATP) (HEX7), EC 2.7.1.1, 2.7.1.4
   ATP + D-Fructose -> ADP + D-Fructose 6-phosphate + proton  (cytoplasm)

19. Ketohexokinase (KHK), EC 2.7.1.3
   ATP + D-Fructose -> ADP + D-Fructose 1-phosphate + proton  (cytoplasm)
   Genes: LPST_RS03565

20. xylose isomerase (XYLI2), EC 5.3.1.5
   D-glucose <-> D-Fructose  (cytoplasm)
   Genes: WP_013355765.1 or LPST_RS10400

21. salicylaldehyde:NAD+ oxidoreductase (SCALDOR)
   Water + Nicotinamide adenine dinucleotide + Salicylaldehyde <-> 2 proton + Nicotinamide adenine dinucleotide - reduced + Salicylic acid, o-Hydroxybenzoic acid  (cytoplasm)
   Genes: C7M33_RS01970 or LPST_RS10655

22. UTP:D-Tagatose 6-phosphate 1-phosphotransferase (r0612)
   D-Tagatose 6-phosphate + UTP <-> proton + D-Tagatose 1,6-biphosphate + UDP  (cytoplasm)
   Genes: LPST_RS05450 or LPST_RS04040